Path2Models BMID000000142653: Biosynthesis of vancomycin group antibiotics
Organism: Mycobacterium tuberculosis H37Rv
1 reaction and 2 genes.
The model assigns no subsystems; reactions are grouped by the KEGG pathway of their KEGG reaction, so a group may be only a fragment of its pathway. Arrows are two-way because the pipeline did not curate directions.

1. dTDPglucose 4,6-hydro-lyase (MNXR5009_i), EC 4.2.1.46
   H2O + dTDP-4-dehydro-6-deoxy-alpha-D-glucose <-> dTDP-alpha-D-glucose  (intracellular)
   Genes: RVBD_3464 or RVBD_3784
   KEGG R06513